One carbon pool by folate in an organism or community that the file does not name
Subsystem of bin12.fa_assembly.RAST.mdl (vicru93/Community-scale-metabolic-modelling-in-AD), a genome-scale metabolic model of an organism or community that the file does not name. It holds 10 reactions and 15 genes.
The model file names no subsystems; reactions are grouped by the subsystem or pathway that their identifiers have in BiGG, VMH, KEGG or MetaCyc, so a group may be only a fragment of its pathway.

- NADP + 5-10-Methylenetetrahydrofolate <=> NADPH + 5-10-Methenyltetrahydrofolate in the cytosol. 5,10-methylenetetrahydrofolate:NADP+ oxidoreductase (EC 1.5.1.5), encoded by bin12.fa_assembly.RAST.CDS.3371. Rhea 22815; KEGG R01220; MetaNetX MNXR141865, MNXR101749.
- H2O + 5-10-Methenyltetrahydrofolate <=> H+ + 10-Formyltetrahydrofolate in the cytosol. 5,10-Methenyltetrahydrofolate 5-hydrolase(decyclizing) (EC 3.5.4.9), encoded by bin12.fa_assembly.RAST.CDS.3371. Rhea 23703; KEGG R01655; MetaNetX MNXR101748.
- NH3 + 5-10-Methenyltetrahydrofolate => 2 H+ + 5-Formiminotetrahydrofolate in the cytosol. 5-Formiminotetrahydrofolate ammonia-lyase (cyclizing) (EC 4.3.1.4), encoded by bin12.fa_assembly.RAST.CDS.441 and bin12.fa_assembly.RAST.CDS.738. Rhea 22739; KEGG R02302; MetaNetX MNXR99667.
- 2 H+ + Tetrahydrofolate + N-Formyl-GAR <=> H2O + 5-10-Methenyltetrahydrofolate + GAR in the cytosol. rxn03005 (EC 2.1.2.2), encoded by bin12.fa_assembly.RAST.CDS.3039 and bin12.fa_assembly.RAST.CDS.3509_mRNA and bin12.fa_assembly.RAST.CDS.3509 and bin12.fa_assembly.RAST.CDS.3039_mRNA. Rhea 31134; KEGG R04326; MetaNetX MNXR139269.
- H2O + 5-10-Methenyltetrahydrofolate <=> H+ + 5-Formyltetrahydrofolate in the cytosol. S-Aminomethyldihydrolipoylprotein:(6S)-tetrahydrofolate aminomethyltransferase (ammonia-forming) (EC 2.1.2.10), encoded by bin12.fa_assembly.RAST.CDS.1702_mRNA and bin12.fa_assembly.RAST.CDS.1702. KEGG R02300; MetaNetX MNXR99614.
- ATP + 5-Formyltetrahydrofolate => ADP + Phosphate + 5-10-Methenyltetrahydrofolate in the cytosol. 5-Formyltetrahydrofolate cyclo-ligase (ADP-forming) (EC 6.3.3.2), encoded by bin12.fa_assembly.RAST.CDS.873 and bin12.fa_assembly.RAST.CDS.873_mRNA. Rhea 10491; KEGG R02301; MetaNetX MNXR99668.
- ATP + Formate + Tetrahydrofolate => ADP + Phosphate + 10-Formyltetrahydrofolate in the cytosol. Formate:tetrahydrofolate ligase (ADP-forming) (EC 6.3.4.3), encoded by bin12.fa_assembly.RAST.CDS.93 and bin12.fa_assembly.RAST.CDS.93_mRNA. KEGG R00943; MetaNetX MNXR139016.
- NADP + Tetrahydrofolate <=> NADPH + H+ + Dihydrofolate in the cytosol. 5,6,7,8-Tetrahydrofolate:NADP+ oxidoreductase (EC 1.5.1.3), encoded by bin12.fa_assembly.RAST.CDS.2812_mRNA and bin12.fa_assembly.RAST.CDS.2812. Rhea 15012, 15011; KEGG R00939; MetaNetX MNXR139012.
- NADP + Dihydrofolate <=> NADPH + H+ + Folate in the cytosol. Dihydrofolate:NADP+ oxidoreductase (EC 1.5.1.3), encoded by bin12.fa_assembly.RAST.CDS.2812_mRNA and bin12.fa_assembly.RAST.CDS.2812. Rhea 31106; KEGG R02236; MetaNetX MNXR97400.
- NADH + H+ + 5-10-Methylenetetrahydrofolate => NAD + 5-Methyltetrahydrofolate in the cytosol. 5-methyltetrahydrofolate:NAD+ oxidoreductase (EC 1.5.1.20), no gene assigned. Rhea 19824; KEGG R07168; MetaNetX MNXR142121, MNXR101751.